2-aminoethylphosphonate biosynthesis in Stanieria cyanosphaera
Subsystem of Stanieria-Cyanosphaera (paromita98/RECONSTRUCTION-OF-GENOME-SCALE-METABOLIC-MODEL), a genome-scale metabolic model of Stanieria cyanosphaera. It holds 3 reactions.

1. Phosphoenolpyruvate 2,3-phosphonomutase (rxn00462_c0), EC 5.4.2.9
   Phosphoenolpyruvate <-> 3-Phosphonopyruvate  (cytosol)

2. 3-phosphonopyruvate carboxy-lyase (rxn02845_c0), EC 4.1.1.82
   2 H+ + 3-Phosphonopyruvate -> CO2 + Phosphonoacetaldehyde  (cytosol)

3. (2-Aminoethyl)phosphonate:pyruvate aminotransferase (rxn02900_c0), EC 2.6.1.37
   Pyruvate + Ciliatine <-> L-Alanine + Phosphonoacetaldehyde  (cytosol)